One subsystem of Path2Models BMID000000141490, a genome-scale metabolic model of Metallosphaera sedula (strain ATCC 51363 / DSM 5348): 1 reaction and 2 genes.
The model assigns no subsystems; reactions are grouped by the KEGG pathway of their KEGG reaction, so a group may be only a fragment of its pathway. Arrows are two-way because the pipeline did not curate directions.

1. acetaldehyde:NAD+ oxidoreductase (CoA-acetylating), EC 1.2.1.10
   H(+) + NADH(2-) + acetyl-CoA(4-) <=> CoA + acetaldehyde + NAD(+)  (intracellular)
   Genes: MetaCyc_GH1O_1134_MONOMER or MetaCyc_GH1O_1801_MONOMER

Genes: MetaCyc_GH1O_1134_MONOMER, MetaCyc_GH1O_1801_MONOMER

Subsystem: Dioxin degradation